Organism: Escherichia coli K-12 MG1655
Source: ECMDB

Proteins
1-acyl-sn-glycerol-3-phosphate acyltransferase (plsC, b3018, P26647); Acyl carrier protein (acpP, b1094, P0A6A8); CDP-diacylglycerol--glycerol-3-phosphate 3-phosphatidyltransferase (pgsA, b1912, P0ABF8); CDP-diacylglycerol--serine O-phosphatidyltransferase (pssA, b2585, P23830); Cardiolipin synthase C (clsC, b1046, P75919); Glycerol-3-phosphate acyltransferase (plsB, b4041, P0A7A7); Glycerol-3-phosphate dehydrogenase [NAD(P)+] (gpsA, b3608, P0A6S7); Phosphatidate cytidylyltransferase (cdsA, b0175, P0ABG1); Phosphatidylglycerophosphatase A (pgpA, b0418, P18200); Phosphatidylglycerophosphatase B (pgpB, b1278, P0A924); Phosphatidylserine decarboxylase proenzyme (psd, b4160, P0A8K1)

Metabolites
CDP-DG(18:1(9Z)/15:0cyclo); CDP-DG(19:1(9Z)/18:1(9Z)); CL(15:0cyclo/15:0cyclo/18:1(9Z)/15:0cyclo); Carbon dioxide; Coenzyme A; Cytidine monophosphate; Cytidine triphosphate; DG(18:1(9Z)/15:0cyclo/0:0); DG(19:1(9Z)/18:1(9Z)/0:0); Dihydroxyacetone phosphate; Ethanolamine; Glycerol 3-phosphate; Hydrogen ion; L-Serine; LPA(18:1(9Z)/0:0); NADP; NADPH; Octadecenoyl-CoA (N-C18:1CoA); PE(15:0/15:0); PG(15:0/19:iso); PGP(16:1(9Z)/18:1(9Z)); PGP(18:1(9Z)/18:1(9Z)); PS(16:0/14:1(9Z)); PS(19:iso/18:1(9Z)); Phosphate; Pyrophosphate; Stearoyl-CoA; Water

Reactions of these enzymes among the pathway's metabolites
1. Dihydroxyacetone phosphate + Hydrogen Ion + NADPH => NADP + Glycerol 3-phosphate; enzyme: Glycerol-3-phosphate dehydrogenase [NAD(P)+] (gpsA)
2. DG(19:1(9Z)/18:1(9Z)/0:0) + Hydrogen Ion + Cytidine triphosphate => Pyrophosphate + CDP-DG(19:1(9Z)/18:1(9Z)); enzyme: Phosphatidate cytidylyltransferase (cdsA)
3. CDP-DG(19:1(9Z)/18:1(9Z)) + Glycerol 3-phosphate => Hydrogen Ion + Cytidine monophosphate + PGP(18:1(9Z)/18:1(9Z)); enzyme: CDP-diacylglycerol--glycerol-3-phosphate 3-phosphatidyltransferase (pgsA)
4. PS(16:0/14:1(9Z)) + Hydrogen Ion => PE(15:0/15:0) + Carbon dioxide; enzyme: Phosphatidylserine decarboxylase proenzyme (psd)

Pathway: phospholipid biosynthesis CL(15:0cyclo/15:0cyclo/18:1(9Z)/15:0cyclo) (PW001082)